Generated by homology with MetaCyc database (JunGeng/Microbiota-D3): inosine-5'-phosphate biosynthesis I
Organism: Bacteroides fragilis YCH46
4 reactions and 4 genes.

1. inosine monophosphate cyclohydrolase;IMP cyclohydrolase, EC 3.5.4.10
   IMP + H2O ⇌ 5-formamido-1-(5-phospho-D-ribosyl)-imidazole-4-carboxamide  (system)
   Genes: YP_099950.1 or YP_101377.1

2. phosphoribosylaminoimidazolecarboxamide formyltransferase;AICAR transformylase;aminoimidazole carboxamide ribonucleotide formyltransferase, EC 2.1.2.3
   5-amino-1-(5-phospho-D-ribosyl)imidazole-4-carboxamide + FORMYL-THF-GLU-N ⇌ 5-formamido-1-(5-phospho-D-ribosyl)-imidazole-4-carboxamide + H4PteGlun  (system)
   Genes: YP_099950.1 or YP_101377.1

3. phosphoribosylaminoimidazole-succinocarboxamide synthase;phosphoribosylamidoimidazole-succinocarboxamide synthetase, EC 6.3.2.6
   ATP + L-aspartate + 5-amino-1-(5-phospho-D-ribosyl)imidazole-4-carboxylate → ADP + 5'-phosphoribosyl-4-(N-succinocarboxamide)-5-aminoimidazole + H+ + phosphate  (system)
   Genes: YP_098203.1

4. adenylosuccinate lyase;SAICAR lyase;5'-phosphoribosyl-4-(N-succinocarboxamide)-5-aminoimidazole lyase, EC 4.3.2.2
   5'-phosphoribosyl-4-(N-succinocarboxamide)-5-aminoimidazole ⇌ 5-amino-1-(5-phospho-D-ribosyl)imidazole-4-carboxamide + fumarate  (system)
   Genes: YP_101294.1

Genes: YP_099950.1, YP_101377.1, YP_101294.1, YP_098203.1